Iron uptake and metabolism in an organism or community that the file does not name
Subsystem of CP022561 (sDiegoMart/coralme), a genome-scale metabolic model of an organism or community that the file does not name. It holds 9 reactions and 10 genes.
The model file names no subsystems; reactions are grouped by the subsystem or pathway that their identifiers have in BiGG, VMH, KEGG or MetaCyc, so a group may be only a fragment of its pathway.

1. Flavodoxin reductase (NADPH), EC 1.18.1.2
   Nicotinamide adenine dinucleotide phosphate - reduced + 2 Flavodoxin semi oxidized => H+ + Nicotinamide adenine dinucleotide phosphate + 2 Flavodoxin reduced  (cytosol)
   Genes: G_PA14_20140 and G_PA14_19660

2. L ornithine 5 monooxygenase, EC 1.13.12.-
   O2 + Nicotinamide adenine dinucleotide - reduced + Ornithine => H2O + Nicotinamide adenine dinucleotide + N5 hydroxyL ornithine  (cytosol)
   Genes: G_PA14_33810

3. Pyoverdine maduration I
   Ferribactin Pputida KT2440 specific => Pyoverdine precursor I  (periplasm)
   Genes: G_PA14_33720 and G_PA14_33710 and G_PA14_33740

4. Pyoverdine maduration 2
   Pyoverdine precursor I => Pyoverdine P putida specific  (periplasm)
   Genes: G_PA14_33730

5. Ferredoxin oxidoreductase, EC 1.18.1.2
   H+ + Nicotinamide adenine dinucleotide phosphate + 2 Ferredoxin oxided form 2Fe 2S <=> Nicotinamide adenine dinucleotide phosphate - reduced + 2 Ferredoxin oxided form 2Fe 2S  (cytosol)
   Genes: G_PA14_14800 and G_PA14_61060

6. Ferredoxin oxidoreductase, EC 1.18.1.2
   H+ + Nicotinamide adenine dinucleotide + 2 Ferredoxin oxided form 2Fe 2S <=> Nicotinamide adenine dinucleotide - reduced + 2 Ferredoxin oxided form 2Fe 2S  (cytosol)
   Genes: G_PA14_14800 and G_PA14_61060

7. Ferric dicitrate chelation
   2 Citrate + Fe3+ <=> Fe(III)dicitrate  (cytosol)
   Genes: G_PA_s0001

8. Ferric dicitrate reductase  frxr 22, EC 1.18.1.2
   Ferredoxin oxided form 2Fe 2S + Fe(III)dicitrate => 2 Citrate + Fe2+ + Ferredoxin oxided form 2Fe 2S  (cytosol)
   Genes: G_PA14_14800 and G_PA14_61060

9. Ferric dicitrate reductase  fmn, EC 1.18.1.2
   Reduced FMN + 2 Fe(III)dicitrate => 2 H+ + 4 Citrate + FMN + 2 Fe2+  (cytosol)
   Genes: G_PA14_20140 or G_PA14_61060